AGORA2 Escherichia coli P0301867 5: Aminosugar metabolism
Organism: Escherichia coli P0301867 5
13 reactions and 13 genes.

- N-acetylneuraminate -> N-acetyl-D-mannosamine + Pyruvate in the cytosol. N-Acetylneuraminate lyase (EC 4.1.3.3), encoded by ECP03018675_RS19600.
- N-acetyl-D-mannosamine + ATP -> N-acetyl-D-mannosamine 6-phosphate(2-) + ADP + H+ in the cytosol. N-Acetyl-D-Mannosamine Kinase (EC 2.7.1.60), encoded by ECP03018675_RS19585.
- N-acetyl-D-mannosamine 6-phosphate(2-) <-> N-acetyl-D-glucosamine 6-phosphate(2-) in the cytosol. N-acetylmannosamine 6-phosphate epimerase (EC 5.1.3.9), encoded by ECP03018675_RS19590.
- N-acetyl-D-glucosamine 6-phosphate(2-) + H2O -> Acetate + D-Glucosamine 6-phosphate in the cytosol. N-Acetylglucosamine-6-Phosphate Deacetylase (EC 3.5.1.25), encoded by ECP03018675_RS05315.
- D-Glucosamine 6-phosphate + H2O -> D-Fructose 6-phosphate + Ammonium in the cytosol. Glucosamine-6-Phosphate Deaminase (EC 3.5.99.6), encoded by ECP03018675_RS05320.
- D-Fructose 6-phosphate + L-glutamine -> D-Glucosamine 6-phosphate + L-glutamate in the cytosol. Glutamine-Fructose-6-Phosphate Transaminase (EC 2.6.1.16), encoded by 1116069.3.4490.peg.
- H2O + UDP-N-acetyl-alpha-D-glucosamine(2-) <-> N-acetyl-D-mannosamine + H+ + UDP in the cytosol. UDP-N-acetyl-D-glucosamine 2-epimerase (Hydrolysis) (EC 3.2.1.183, 5.1.3.14, 5.1.3.7), encoded by ECP03018675_RS22745.
- N-Acetyl-D-glucosamine 1-phosphate + H+ + UTP -> Diphosphate + UDP-N-acetyl-alpha-D-glucosamine(2-) in the cytosol. UDP-N-Acetylglucosamine Diphosphorylase (EC 2.7.7.23), encoded by 1116069.3.4491_5_4.peg.
- UDP-N-acetyl-alpha-D-glucosamine(2-) <-> UDP-N-acetyl-D-mannosamine in the cytosol. UDP-N-acetylglucosamine 2-epimerase (EC 5.1.3.14), encoded by ECP03018675_RS22745.
- H2O + 2 NAD+ + UDP-N-acetyl-D-mannosamine -> 3 H+ + 2 NADH + UDP-N-acetyl-D-mannosaminouronate in the cytosol. UDP-N-acetyl-D-mannosamine oxidoreductase (EC 1.1.1.336), encoded by ECP03018675_RS22750.
- UDP-N-acetyl-alpha-D-glucosamine(2-) <-> UDP-N-acetyl-D-galactosamine(2-) in the cytosol. UDP-N-Acetylglucosamine 4-Epimerase (EC 5.1.3.7), encoded by ECP03018675_RS05750 or (ECP03018675_RS05750 or ECP03018675_RS13060).
- (R)-3-Hydroxytetradecanoyl-[acyl-carrier protein] + UDP-N-acetyl-alpha-D-glucosamine(2-) <-> acyl carrier protein + UDP-3-O-(3-hydroxytetradecanoyl)-N-acetylglucosamine in the cytosol. UDP-N-acetylglucosamine acyltransferase (EC 2.3.1.129), encoded by ECP03018675_RS02780.
- Phosphoenolpyruvate + UDP-N-acetyl-alpha-D-glucosamine(2-) <-> phosphate + UDP-N-acetyl-3-O-(1-carboxyvinyl)-D-glucosamine in the cytosol. UDP-N-acetylglucosamine 1-carboxyvinyltransferase (EC 2.5.1.7), encoded by ECP03018675_RS19445.

Genes: ECP03018675_RS19600, ECP03018675_RS05315, ECP03018675_RS19590, ECP03018675_RS19585, ECP03018675_RS05320, 1116069.3.4490.peg, ECP03018675_RS22750, ECP03018675_RS22745, ECP03018675_RS05750, ECP03018675_RS13060, ECP03018675_RS02780, ECP03018675_RS19445, 1116069.3.4491_5_4.peg